Arginine and proline metabolism in Streptococcus pneumoniae SP14 BS292
Subsystem of AGORA2 Streptococcus pneumoniae SP14 BS292, a genome-scale metabolic model of Streptococcus pneumoniae SP14 BS292, version 2.01. It holds 14 reactions and 10 genes.

1. 5-deoxyadenosine nuclosidase
   5-Deoxyadenosine + H2O → 5-deoxyribose + Adenine  (cytosol)

2. Adenosylmethionine Decarboxylase, EC 4.1.1.50
   S-Adenosyl-L-methionine + H+ → S-Adenosylmethioninamine + CO2  (cytosol)

3. Arginine deiminase, EC 3.5.3.6
   L-arginine + H2O → L-citrulline + Ammonium  (cytosol)
   Genes: CGSSP14BS292_RS18720

4. arginine decarboxylase, EC 4.1.1.19
   L-arginine + H+ → agmatinium(2+) + CO2  (cytosol)
   Genes: CGSSP14BS292_RS19380

5. Agmantine deiminase, EC 3.5.3.12
   agmatinium(2+) + H2O → N-Carbamoylputrescine + Ammonium  (cytosol)
   Genes: CGSSP14BS292_RS19410

6. Carbamate kinase, EC 2.7.2.2
   ATP + CO2 + Ammonium ⇌ ADP + Carbamoyl phosphate + 2 H+  (cytosol)
   Genes: CGSSP14BS292_RS18730

7. L-Erythro-4-Hydroxyglutamate:2-Oxoglutarate Aminotransferase, EC 2.6.1.1
   2-Oxoglutarate + erythro-4-hydroxy-L-glutamate(1-) → 4-hydroxy-2-oxoglutarate(2-) + L-glutamate  (cytosol)
   Genes: CGSSP14BS292_RS20885

8. 2-dehydro-3-deoxy-phosphogluconate aldolase, EC 4.1.2.14
   4-hydroxy-2-oxoglutarate(2-) ⇌ glyoxylate + Pyruvate  (cytosol)
   Genes: CGSSP14BS292_RS14425 and CGSSP14BS292_RS14425

9. glutamate 5-kinase, EC 2.7.2.11
   ATP + L-glutamate → ADP + L-Glutamate 5-phosphate  (cytosol)
   Genes: 497962.4.1479.peg

10. Glutamate-5-semialdehyde dehydrogenase, reversible, EC 1.2.1.41
   L-Glutamate 5-phosphate + H+ + NADPH ⇌ L-Glutamate 5-semialdehyde + NADP+ + phosphate  (cytosol)
   Genes: 497962.4.1480.peg

11. methylthioadenosine nucleosidase, EC 3.2.2.16
   5-Methylthioadenosine + H2O → 5-Methylthio-D-ribose + Adenine  (cytosol)
   Genes: CGSSP14BS292_RS19765 and CGSSP14BS292_RS19765

12. ornithine transaminase, EC 2.6.1.13
   2-Oxoglutarate + Ornithine → L-Glutamate 5-semialdehyde + L-glutamate  (cytosol)

13. L-ProlineNADP+ 5-oxidoreductase, EC 1.5.1.2
   NADP+ + L-proline ⇌ 1-Pyrroline-5-carboxylate + 2 H+ + NADPH  (cytosol)
   Genes: CGSSP14BS292_RS19470

14. L-ProlineNAD+ 5-Oxidoreductase, EC 1.5.1.2, 1.5.99.8
   NAD+ + L-proline → 1-Pyrroline-5-carboxylate + 2 H+ + NADH  (cytosol)
   Genes: CGSSP14BS292_RS19470